Organism: Bos taurus
Category: Metabolic
Propagated by homology from PW042047

## Reactions among these elements
1. Dihydroxyacetone phosphate + NADH => Glycerol 3-phosphate + NAD; catalyst: Glycerol-3-phosphate dehydrogenase [NAD(+)], cytoplasmic (GPD1)
2. Isoheneicosanoyl-CoA + Glycerol 3-phosphate => Coenzyme A + LysoPA(i-21:0/0:0); catalyst: Glycerol-3-phosphate acyltransferase (GNPAT)
3. LysoPA(i-21:0/0:0) + Anteisoheptadecanoyl-CoA => Coenzyme A + PA(i-21:0/a-17:0); catalyst: 1-Acyl-sn-glycerol-3-phosphate acyltransferase (AGPAT1)
4. PA(i-21:0/a-17:0) + Water => DG(i-21:0/a-17:0/0:0) + Phosphate; catalyst: Phosphatidate phosphatase
5. DG(i-21:0/a-17:0/0:0) + Decanoyl-CoA => TG(i-21:0/a-17:0/10:0) + Coenzyme A; catalyst: Diacylglycerol O-acyltransferase

## Proteins
Glycerol-3-phosphate dehydrogenase [NAD(+)], cytoplasmic (GPD1, Q5EA88)

## Metabolites
Anteisoheptadecanoyl-CoA; Coenzyme A; Decanoyl-CoA; DG(i-21:0/a-17:0/0:0); Dihydroxyacetone phosphate; Glycerol 3-phosphate; Hydrogen Ion; Isoheneicosanoyl-CoA; LysoPA(i-21:0/0:0); NAD; NADH; PA(i-21:0/a-17:0); Phosphate; TG(i-21:0/a-17:0/10:0); Water

## Summary
A triglyceride (TG, triacylglycerol, TAG, or triacylglyceride) is an ester derived from glycerol and three fatty acids. Triglycerides are the main constituents of body fat in humans and other animals, as well as vegetable fat. They are also present in the blood to enable the bidirectional transference of adipose fat and blood glucose from the liver, and are a major component of human skin oils. (Wikipedia) De novo biosynthesis of triglycerides is also known as the phosphatidic acid pathway, and it is mainly associated with the liver and adipose tissue. All membrane-localized enzymes are coloured dark green in the image. First, dihydroxyacetone phosphate (or glycerone phosphate) from glycolysis is used by the cytosolic enzyme glycerol-3-phosphate dehydrogenase [NAD(+)] to synthesize sn-glycerol 3-phosphate. Second, the mitochondrial outer membrane enzyme glycerol-3-phosphate acyltransferase esterifies an acyl-group to the sn-1 position of sn-glycerol 3-phosphate to form 1-acyl-sn-glycerol 3-phosphate (lysophosphatidic acid or LPA). The next three steps are localized to the endoplasmic reticulum membrane. The enzyme 1-acyl-sn-glycerol-3-phosphate acyltransferase converts LPA into phosphatidic acid (1,2-diacyl-sn-glycerol 3-phosphate) by esterifying an acyl-group to the sn-2 position of the glycerol backbone. Next, magnesium-dependent phosphatidate phosphatase catalyzes the conversion of phosphatidic acid into diacylglycerol. Last, the enzyme diacylglycerol O-acyltransferase synthesizes triacylglycerol from diacylglycerol and a fatty acyl-CoA.

Pathway: De Novo Triacylglycerol Biosynthesis TG(i-21:0/a-17:0/10:0) (PW166347)